One subsystem of 2702.451 (emmamglass/bacterialvaginosis_interactions), a genome-scale metabolic model of Gardnerella vaginalis: 4 reactions and 6 genes.
The model file names no subsystems; reactions are grouped by the subsystem or pathway that their identifiers have in BiGG, VMH, KEGG or MetaCyc, so a group may be only a fragment of its pathway.
Identifiers like bbf:BBB_0459 are KEGG genes, often of other species, which seem to stand in for this genome's matching genes.

1. Lactose galactohydrolase, EC 3.2.1.108
   beta-Lactose + H2O <=> beta D-Galactose + ALPHA-D-GLUCOSE  (cytosol)
   Genes: bbf:BBB_0459

2. Sucrose Alpha-Glucohydrolase, EC 3.2.1.10, 3.2.1.20, 3.2.1.26
   Sucrose + H2O <=> D-Fructose + ALPHA-D-GLUCOSE  (cytosol)
   Genes: gva:HMPREF0424_1332 or gwc:GWCH70_0704

3. 4-epimerase, EC 5.1.3.2
   UDP-glucose <=> UDP-galactose  (cytosol)
   Genes: gva:HMPREF0424_1119

4. UDP-D-galactopyranose furanomutase, EC 5.4.99.9
   UDP-galactose <=> UDP-D-galacto-1,4-furanose  (cytosol)
   Genes: gva:HMPREF0424_1179 or lacy:A4V08_23345

Genes: bbf:BBB_0459, gva:HMPREF0424_1332, gwc:GWCH70_0704, gva:HMPREF0424_1119, gva:HMPREF0424_1179, lacy:A4V08_23345

Subsystem: Galactose metabolism